1126011.4 (emmamglass/PATHGENN): Butirosin and neomycin biosynthesis
Organism: Listeria monocytogenes 07PF0776
3 reactions and 5 genes.
The model file names no subsystems; reactions are grouped by the subsystem or pathway that their identifiers have in BiGG, VMH, KEGG or MetaCyc, so a group may be only a fragment of its pathway.
The model names genes by KEGG entries, such as lmf:LMOf2365_2321. These are probably homologs, not this organism's own genes.

1. R08911 (rxn15865_c), EC 5.1.3.-
   Butirosin B <=> Butirosin A  (cytosol)
   Genes: ag:BAE07069

2. FMN reductase (rxn13939_c), EC 1.5.1.-, 1.5.1.29, 1.5.1.38
   NADPH + FMN + H+ <=> NADP + FMNH2  (cytosol)
   Genes: lmf:LMOf2365_2321 or lmp:MUO_01670 or lmf:LMOf2365_2144 or lmc:Lm4b_00956

3. FMNH2:NAD+ oxidoreductase (rxn03974_c), EC 1.5.1.-, 1.5.1.29, 1.5.1.39
   NAD + FMNH2 <=> NADH + FMN + H+  (cytosol)
   Genes: lmf:LMOf2365_2144